One subsystem of EL (cumbof/muODE), a genome-scale metabolic model of an organism or community that the file does not name: 89 reactions and 10 genes.

1. Dodecanoyl-[acyl-carrier protein]:malonyl-CoA C-acyltransferase(decarboxylating, oxoacyl- and enoyl-reducing), EC 2.3.1.85, 2.3.1.86
   H+ + NADH + (2E)-Dodecenoyl-[acp] → NAD + Dodecanoyl-ACP  (cytosol)
   Genes: CP001726_1_1790 or CP001726_1_1815 or CP001726_1_1828 or CP001726_1_1850 or CP001726_1_1985 or CP001726_1_2874 or CP001726_1_3093

2. dodecanoyl-[acyl-carrier-protein]:malonyl-[acyl-carrier-protein] C-acyltransferase (decarboxylating), EC 2.3.1.85, 2.3.1.86
   H+ + Dodecanoyl-ACP + Malonyl-acyl-carrierprotein- → CO2 + 3-oxotetradecanoyl-acp + ACP  (cytosol)
   Genes: CP001726_1_1790 or CP001726_1_1815 or CP001726_1_1828 or CP001726_1_1850 or CP001726_1_1982 or CP001726_1_1983 or CP001726_1_2874 or CP001726_1_2883 or CP001726_1_3093

3. (3R)-3-Hydroxytetradecanoyl-[acyl-carrier-protein]:NADP+ oxidoreductase, EC 2.3.1.85, 2.3.1.86
   NADP + HMA ⇌ H+ + NADPH + 3-oxotetradecanoyl-acp  (cytosol)
   Genes: CP001726_1_1790 or CP001726_1_1815 or CP001726_1_1828 or CP001726_1_1850 or CP001726_1_1983 or CP001726_1_2874 or CP001726_1_3093

4. (3R)-3-Hydroxybutanoyl-[acyl-carrier-protein] hydro-lyase, EC 4.2.1.59
   (R)-3-Hydroxybutanoyl-[acyl-carrier protein] → H2O + But-2-enoyl-[acyl-carrier protein]  (cytosol)

5. Butyryl-[acyl-carrier protein]:malonyl-CoA C-acyltransferase(decarboxylating, oxoacyl- and enoyl-reducing), EC 2.3.1.85, 2.3.1.86
   H+ + NADH + But-2-enoyl-[acyl-carrier protein] → NAD + Butyryl-ACP  (cytosol)
   Genes: CP001726_1_1790 or CP001726_1_1815 or CP001726_1_1828 or CP001726_1_1850 or CP001726_1_1985 or CP001726_1_2874 or CP001726_1_3093

6. butyryl-[acyl-carrier protein]:malonyl-[acyl-carrier-protein] C-acyltransferase (decarboxylating), EC 2.3.1.85, 2.3.1.86
   H+ + Butyryl-ACP + Malonyl-acyl-carrierprotein- → CO2 + 3-Oxohexanoyl-[acp] + ACP  (cytosol)
   Genes: CP001726_1_1790 or CP001726_1_1815 or CP001726_1_1828 or CP001726_1_1850 or CP001726_1_1982 or CP001726_1_1983 or CP001726_1_2874 or CP001726_1_2883 or CP001726_1_3093

7. (3R)-3-Hydroxyhexanoyl-[acyl-carrier-protein]:NADP+ oxidoreductase, EC 2.3.1.85, 2.3.1.86
   NADP + D-3-Hydroxyhexanoyl-[acp] ⇌ H+ + NADPH + 3-Oxohexanoyl-[acp]  (cytosol)
   Genes: CP001726_1_1790 or CP001726_1_1815 or CP001726_1_1828 or CP001726_1_1850 or CP001726_1_1983 or CP001726_1_2874 or CP001726_1_3093

8. Butyryl-[acyl-carrier protein]:malonyl-CoA C-acyltransferase(decarboxylating, oxoacyl- and enoyl-reducing and thioester-hydrolysing), EC 1.3.1.10, 1.3.1.104, 1.3.1.39
   H+ + NADPH + But-2-enoyl-[acyl-carrier protein] → NADP + Butyryl-ACP  (cytosol)
   Genes: CP001726_1_1985

9. 3-hydroxyacyl-[acyl-carrier-protein] dehydratase (n-C4:0), EC 4.2.1.59
   (R)-3-Hydroxyacyl-[acyl-carrier protein] ⇌ H2O + But-2-enoyl-[acyl-carrier protein]  (cytosol)

10. (3R)-3-Hydroxybutanoyl-[acyl-carrier-protein] hydro-lyase, EC 2.3.1.85, 2.3.1.86
   D-3-Hydroxyhexanoyl-[acp] ⇌ H2O + (2E)-Hexenoyl-[acp]  (cytosol)
   Genes: CP001726_1_1790 or CP001726_1_1815 or CP001726_1_1828 or CP001726_1_1850 or CP001726_1_1983 or CP001726_1_2874 or CP001726_1_3093

11. Hexanoyl-[acyl-carrier protein]:malonyl-CoA C-acyltransferase(decarboxylating, oxoacyl- and enoyl-reducing), EC 2.3.1.85, 2.3.1.86
   H+ + NADH + (2E)-Hexenoyl-[acp] → NAD + Hexanoyl-ACP  (cytosol)
   Genes: CP001726_1_1790 or CP001726_1_1815 or CP001726_1_1828 or CP001726_1_1850 or CP001726_1_1985 or CP001726_1_2874 or CP001726_1_3093

12. hexanoyl-[acyl-carrier protein]:malonyl-[acyl-carrier-protein] C-acyltransferase (decarboxylating), EC 2.3.1.85, 2.3.1.86
   H+ + Hexanoyl-ACP + Malonyl-acyl-carrierprotein- → CO2 + 3-oxooctanoyl-acp + ACP  (cytosol)
   Genes: CP001726_1_1790 or CP001726_1_1815 or CP001726_1_1828 or CP001726_1_1850 or CP001726_1_1982 or CP001726_1_1983 or CP001726_1_2874 or CP001726_1_2883 or CP001726_1_3093

13. (3R)-3-Hydroxyoctanoyl-[acyl-carrier-protein]:NADP+ oxidoreductase, EC 2.3.1.85, 2.3.1.86
   NADP + (R)-3-Hydroxyoctanoyl-[acyl-carrier protein] ⇌ H+ + NADPH + 3-oxooctanoyl-acp  (cytosol)
   Genes: CP001726_1_1790 or CP001726_1_1815 or CP001726_1_1828 or CP001726_1_1850 or CP001726_1_1983 or CP001726_1_2874 or CP001726_1_3093

14. Hexanoyl-[acyl-carrier protein]:oxoacyl- and enoyl-reducing and thioester-hydrolysing), EC 2.3.1.85, 2.3.1.86
   H+ + NADPH + (2E)-Hexenoyl-[acp] → NADP + Hexanoyl-ACP  (cytosol)
   Genes: CP001726_1_1790 or CP001726_1_1815 or CP001726_1_1828 or CP001726_1_1850 or CP001726_1_1985 or CP001726_1_2874 or CP001726_1_3093

15. (3R)-3-Hydroxypalmitoyl-[acyl-carrier-protein] hydro-lyase, EC 2.3.1.85, 2.3.1.86
   R-3-hydroxypalmitoyl-acyl-carrierprotein- ⇌ H2O + (2E)-Hexadecenoyl-[acp]  (cytosol)
   Genes: CP001726_1_1790 or CP001726_1_1815 or CP001726_1_1828 or CP001726_1_1850 or CP001726_1_1983 or CP001726_1_2874 or CP001726_1_3093

16. Hexadecanoyl-[acyl-carrier protein]:malonyl-CoA C-acyltransferase(decarboxylating, oxoacyl- and enoyl-reducing), EC 2.3.1.85, 2.3.1.86
   H+ + NADH + (2E)-Hexadecenoyl-[acp] → NAD + hexadecanoyl-acp  (cytosol)
   Genes: CP001726_1_1790 or CP001726_1_1815 or CP001726_1_1828 or CP001726_1_1850 or CP001726_1_1985 or CP001726_1_2874 or CP001726_1_3093

17. Hexadecanoyl-[acyl-carrier protein:malonyl-CoA C-acyltransferase(decarboxylating, oxoacyl- and enoyl-reducing and thioester-hydrolysing), EC 2.3.1.85, 2.3.1.86
   H+ + NADPH + (2E)-Hexadecenoyl-[acp] → NADP + hexadecanoyl-acp  (cytosol)
   Genes: CP001726_1_1790 or CP001726_1_1815 or CP001726_1_1828 or CP001726_1_1850 or CP001726_1_1985 or CP001726_1_2874 or CP001726_1_3093

18. trans hexadecenoyl-[acp] reductase, EC 1.3.1.9
   H+ + NADH + (2E)-Hexadecenoyl-[acp] → NAD + Palmitoyl-ACP  (cytosol)
   Genes: CP001726_1_1985

19. 3-oxoacyl-[acyl-carrier-protein] synthase (n-C18:0), EC 2.3.1.179, 2.3.1.41
   H+ + Malonyl-acyl-carrierprotein- + Palmitoyl-ACP → CO2 + ACP + 3-Oxooctadecanoyl-[acyl-carrier protein]  (cytosol)
   Genes: CP001726_1_1982

20. 3-oxoacyl-[acyl-carrier-protein] reductase (n-C18:0), EC 1.1.1.100
   H+ + NADPH + 3-Oxooctadecanoyl-[acyl-carrier protein] ⇌ NADP + R-3-Hydroxyoctadecanoyl-acyl-carrierprotein-  (cytosol)
   Genes: CP001726_1_1983

21. 3-hydroxyacyl-[acyl-carrier-protein] dehydratase (n-C18:0), EC 4.2.1.59
   R-3-Hydroxyoctadecanoyl-acyl-carrierprotein- → H2O + trans-octadec-2-enoyl-[acyl-carrier protein]  (cytosol)

22. trans hexadecenoyl-[acp] reductase (NADPH, B-specific), EC 1.3.1.10, 1.3.1.104, 1.3.1.39
   H+ + NADPH + (2E)-Hexadecenoyl-[acp] ⇌ NADP + Palmitoyl-ACP  (cytosol)
   Genes: CP001726_1_1985

23. (3R)-3-Hydroxybutanoyl-[acyl-carrier-protein] hydro-lyase, EC 2.3.1.85, 2.3.1.86
   (R)-3-Hydroxyoctanoyl-[acyl-carrier protein] → H2O + (2E)-Octenoyl-[acp]  (cytosol)
   Genes: CP001726_1_1790 or CP001726_1_1815 or CP001726_1_1828 or CP001726_1_1850 or CP001726_1_1983 or CP001726_1_2874 or CP001726_1_3093

24. Octanoyl-[acyl-carrier protein]:malonyl-CoA C-acyltransferase(decarboxylating, oxoacyl- and enoyl-reducing), EC 2.3.1.85, 2.3.1.86
   H+ + NADH + (2E)-Octenoyl-[acp] → NAD + Octanoyl-ACP  (cytosol)
   Genes: CP001726_1_1790 or CP001726_1_1815 or CP001726_1_1828 or CP001726_1_1850 or CP001726_1_1985 or CP001726_1_2874 or CP001726_1_3093

25. Octanoyl-[acyl-carrier protein]:malonyl-[acyl-carrier-protein] C-acyltransferase (decarboxylating), EC 2.3.1.85, 2.3.1.86
   H+ + Octanoyl-ACP + Malonyl-acyl-carrierprotein- → CO2 + 3-oxodecanoyl-acp + ACP  (cytosol)
   Genes: CP001726_1_1790 or CP001726_1_1815 or CP001726_1_1828 or CP001726_1_1850 or CP001726_1_1982 or CP001726_1_1983 or CP001726_1_2874 or CP001726_1_2883 or CP001726_1_3093

26. (3R)-3-Hydroxydecanoyl-[acyl-carrier-protein]:NADP+ oxidoreductase, EC 2.3.1.85, 2.3.1.86
   H+ + NADPH + 3-oxodecanoyl-acp → NADP + (R)-3-Hydroxydecanoyl-[acyl-carrier protein]  (cytosol)
   Genes: CP001726_1_1790 or CP001726_1_1815 or CP001726_1_1828 or CP001726_1_1850 or CP001726_1_1983 or CP001726_1_2874 or CP001726_1_3093

27. (3R)-3-Hydroxybutanoyl-[acyl-carrier-protein] hydro-lyase, EC 2.3.1.85, 2.3.1.86
   (R)-3-Hydroxydecanoyl-[acyl-carrier protein] ⇌ H2O + (2E)-Decenoyl-[acp]  (cytosol)
   Genes: CP001726_1_1790 or CP001726_1_1815 or CP001726_1_1828 or CP001726_1_1850 or CP001726_1_1983 or CP001726_1_2874 or CP001726_1_3093

28. Decanoyl-[acyl-carrier protein]:malonyl-CoA C-acyltransferase(decarboxylating, oxoacyl- and enoyl-reducing), EC 2.3.1.85, 2.3.1.86
   H+ + NADH + (2E)-Decenoyl-[acp] → NAD + Decanoyl-ACP  (cytosol)
   Genes: CP001726_1_1790 or CP001726_1_1815 or CP001726_1_1828 or CP001726_1_1850 or CP001726_1_1985 or CP001726_1_2874 or CP001726_1_3093

29. Decanoyl-[acyl-carrier protein]:malonyl-[acyl-carrier-protein] C-acyltransferase (decarboxylating), EC 2.3.1.85, 2.3.1.86
   H+ + Decanoyl-ACP + Malonyl-acyl-carrierprotein- → CO2 + 3-oxododecanoyl-acp + ACP  (cytosol)
   Genes: CP001726_1_1790 or CP001726_1_1815 or CP001726_1_1828 or CP001726_1_1850 or CP001726_1_1982 or CP001726_1_1983 or CP001726_1_2874 or CP001726_1_2883 or CP001726_1_3093

30. (3R)-3-Hydroxydodecanoyl-[acyl-carrier-protein]:NADP+ oxidoreductase, EC 2.3.1.85, 2.3.1.86
   NADP + D-3-Hydroxydodecanoyl-[acp] ⇌ H+ + NADPH + 3-oxododecanoyl-acp  (cytosol)
   Genes: CP001726_1_1790 or CP001726_1_1815 or CP001726_1_1828 or CP001726_1_1850 or CP001726_1_1983 or CP001726_1_2874 or CP001726_1_3093

31. Decanoyl-[acyl-carrier protein]:malonyl-CoA C-acyltransferase(decarboxylating, oxoacyl- and enoyl-reducing and thioester-hydrolysing), EC 2.3.1.85, 2.3.1.86
   H+ + NADPH + (2E)-Decenoyl-[acp] → NADP + Decanoyl-ACP  (cytosol)
   Genes: CP001726_1_1790 or CP001726_1_1815 or CP001726_1_1828 or CP001726_1_1850 or CP001726_1_1985 or CP001726_1_2874 or CP001726_1_3093

32. Octanoyl-[acyl-carrier protein]:malonyl-CoA C-acyltransferase(decarboxylating, oxoacyl- and enoyl-reducing and thioester-hydrolysing), EC 2.3.1.85, 2.3.1.86
   H+ + NADPH + (2E)-Octenoyl-[acp] → NADP + Octanoyl-ACP  (cytosol)
   Genes: CP001726_1_1790 or CP001726_1_1815 or CP001726_1_1828 or CP001726_1_1850 or CP001726_1_1985 or CP001726_1_2874 or CP001726_1_3093

33. (3R)-3-Hydroxypalmitoyl-[acyl-carrier-protein] hydro-lyase, EC 2.3.1.85, 2.3.1.86
   HMA ⇌ H2O + (2E)-Tetradecenoyl-[acp]  (cytosol)
   Genes: CP001726_1_1790 or CP001726_1_1815 or CP001726_1_1828 or CP001726_1_1850 or CP001726_1_1983 or CP001726_1_2874 or CP001726_1_3093

34. Tetradecanoyl-[acyl-carrier protein]:malonyl-CoA C-acyltransferase(decarboxylating, oxoacyl- and enoyl-reducing), EC 2.3.1.85, 2.3.1.86
   H+ + NADH + (2E)-Tetradecenoyl-[acp] → NAD + Myristoyl-ACP  (cytosol)
   Genes: CP001726_1_1790 or CP001726_1_1815 or CP001726_1_1828 or CP001726_1_1850 or CP001726_1_1985 or CP001726_1_2874 or CP001726_1_3093

35. Tetradecanoyl-[acyl-carrier protein]:malonyl-[acyl-carrier-protein] C-acyltransferase (decarboxylating), EC 2.3.1.85, 2.3.1.86
   H+ + Myristoyl-ACP + Malonyl-acyl-carrierprotein- → CO2 + 3-oxohexadecanoyl-acp + ACP  (cytosol)
   Genes: CP001726_1_1790 or CP001726_1_1815 or CP001726_1_1828 or CP001726_1_1850 or CP001726_1_1982 or CP001726_1_1983 or CP001726_1_2874 or CP001726_1_2883 or CP001726_1_3093

36. (3R)-3-Hydroxypalmitoyl-[acyl-carrier-protein]:NADP+ oxidoreductase, EC 2.3.1.85, 2.3.1.86
   NADP + R-3-hydroxypalmitoyl-acyl-carrierprotein- ⇌ H+ + NADPH + 3-oxohexadecanoyl-acp  (cytosol)
   Genes: CP001726_1_1790 or CP001726_1_1815 or CP001726_1_1828 or CP001726_1_1850 or CP001726_1_1983 or CP001726_1_2874 or CP001726_1_3093

37. Tetradecanoyl-[acyl-carrier protein]:malonyl-CoA C-acyltransferase(decarboxylating, oxoacyl- and enoyl-reducing and thioester-hydrolysing), EC 2.3.1.85, 2.3.1.86
   H+ + NADPH + (2E)-Tetradecenoyl-[acp] → NADP + Myristoyl-ACP  (cytosol)
   Genes: CP001726_1_1790 or CP001726_1_1815 or CP001726_1_1828 or CP001726_1_1850 or CP001726_1_1985 or CP001726_1_2874 or CP001726_1_3093

38. (3R)-3-Hydroxybutanoyl-[acyl-carrier protein]:NADP+ oxidoreductase, EC 2.3.1.85, 2.3.1.86
   NADP + (R)-3-Hydroxybutanoyl-[acyl-carrier protein] ⇌ H+ + NADPH + Acetoacetyl-ACP  (cytosol)
   Genes: CP001726_1_1790 or CP001726_1_1815 or CP001726_1_1828 or CP001726_1_1850 or CP001726_1_1983 or CP001726_1_2874 or CP001726_1_3093

39. Dodecanoyl-[acyl-carrier protein]: malonyl-CoA C-acyltransferase(decarboxylating, oxoacyl- and enoyl-reducing and thioester-hydrolysing), EC 2.3.1.85, 2.3.1.86
   H+ + NADPH + (2E)-Dodecenoyl-[acp] → NADP + Dodecanoyl-ACP  (cytosol)
   Genes: CP001726_1_1790 or CP001726_1_1815 or CP001726_1_1828 or CP001726_1_1850 or CP001726_1_1985 or CP001726_1_2874 or CP001726_1_3093

40. 4-methyl-3-oxo-hexanoyl-ACP:NADP+ oxidoreductase, EC 1.1.1.100
   H+ + NADPH + 4-methyl-3-oxo-hexanoyl-ACP ⇌ NADP + 4-methyl-3-hydroxy-hexanoyl-ACP  (cytosol)
   Genes: CP001726_1_1983

41. 6-methyl-3-oxo-octanoyl-ACP:NADP+ oxidoreductase, EC 1.1.1.100
   H+ + NADPH + 6-methyl-3-oxo-octanoyl-ACP ⇌ NADP + 6-methyl-3-hydroxy-octanoyl-ACP  (cytosol)
   Genes: CP001726_1_1983

42. 8-methyl-3-oxo-decanoyl-ACP:NADP+ oxidoreductase, EC 1.1.1.100
   H+ + NADPH + 8-methyl-3-oxo-decanoyl-ACP ⇌ NADP + 8-methyl-3-hydroxy-decanoyl-ACP  (cytosol)
   Genes: CP001726_1_1983

43. 10-methyl-3-oxo-dodecanoyl-ACP:NADP+ oxidoreductase, EC 1.1.1.100
   H+ + NADPH + 10-methyl-3-oxo-dodecanoyl-ACP ⇌ NADP + 10-methyl-3-hydroxy-dodecanoyl-ACP  (cytosol)
   Genes: CP001726_1_1983

44. 12-methyl-3-oxo-tetra-decanoyl-ACP:NADP+ oxidoreductase, EC 1.1.1.100
   H+ + NADPH + 12-methyl-3-oxo-tetra-decanoyl-ACP ⇌ NADP + 12-methyl-3-hydroxy-tetra-decanoyl-ACP  (cytosol)
   Genes: CP001726_1_1983

45. 14-methyl-3-oxo-hexa-decanoyl-ACP:NADP+ oxidoreductase, EC 1.1.1.100
   H+ + NADPH + 14-methyl-3-oxo-hexa-decanoyl-ACP ⇌ NADP + 14-methyl-3-hydroxy-hexa-decanoyl-ACP  (cytosol)
   Genes: CP001726_1_1983

46. 5-methyl-3-oxo-hexanoyl-ACP:NADP+ oxidoreductase, EC 1.1.1.100
   H+ + NADPH + 5-methyl-3-oxo-hexanoyl-ACP ⇌ NADP + 5-methyl-3-hydroxy-hexanoyl-ACP  (cytosol)
   Genes: CP001726_1_1983

47. 7-methyl-3-oxo-octanoyl-ACP:NADP+ oxidoreductase, EC 1.1.1.100
   H+ + NADPH + 7-methyl-3-oxo-octanoyl-ACP ⇌ NADP + 7-methyl-3-hydroxy-octanoyl-ACP  (cytosol)
   Genes: CP001726_1_1983

48. 9-methyl-3-oxo-decanoyl-ACP:NADP+ oxidoreductase, EC 1.1.1.100
   H+ + NADPH + 9-methyl-3-oxo-decanoyl-ACP ⇌ NADP + 9-methyl-3-hydroxy-decanoyl-ACP  (cytosol)
   Genes: CP001726_1_1983

49. 11-methyl-3-oxo-dodecanoyl-ACP:NADP+ oxidoreductase, EC 1.1.1.100
   H+ + NADPH + 11-methyl-3-oxo-dodecanoyl-ACP ⇌ NADP + 11-methyl-3-hydroxy-dodecanoyl-ACP  (cytosol)
   Genes: CP001726_1_1983

50. 13-methyl-3-oxo-tetra-decanoyl-ACP:NADP+ oxidoreductase, EC 1.1.1.100
   H+ + NADPH + 13-methyl-3-oxo-tetra-decanoyl-ACP ⇌ NADP + 13-methyl-3-hydroxy-tetra-decanoyl-ACP  (cytosol)
   Genes: CP001726_1_1983

51. 15-methyl-3-oxo-hexa-decanoyl-ACP:NADP+ oxidoreductase, EC 1.1.1.100
   H+ + NADPH + 15-methyl-3-oxo-hexa-decanoyl-ACP ⇌ NADP + 15-methyl-3-hydroxy-hexa-decanoyl-ACP  (cytosol)
   Genes: CP001726_1_1983

52. 4-methyl-3-oxo-pentanoyl-ACP:NADP+ oxidoreductase, EC 1.1.1.100
   H+ + NADPH + 4-methyl-3-oxo-pentanoyl-ACP ⇌ NADP + 4-methyl-3-hydroxy-pentanoyl-ACP  (cytosol)
   Genes: CP001726_1_1983

53. 6-methyl-3-oxo-heptanoyl-ACP:NADP+ oxidoreductase, EC 1.1.1.100
   H+ + NADPH + 6-methyl-3-oxo-heptanoyl-ACP ⇌ NADP + 6-methyl-3-hydroxy-heptanoyl-ACP  (cytosol)
   Genes: CP001726_1_1983

54. 8-methyl-3-oxo-nonanoyl-ACP:NADP+ oxidoreductase, EC 1.1.1.100
   H+ + NADPH + 8-methyl-3-oxo-nonanoyl-ACP ⇌ NADP + 8-methyl-3-hydroxy-nonanoyl-ACP  (cytosol)
   Genes: CP001726_1_1983

55. 10-methyl-3-oxo-undecanoyl-ACP:NADP+ oxidoreductase, EC 1.1.1.100
   H+ + NADPH + 10-methyl-3-oxo-undecanoyl-ACP ⇌ NADP + 10-methyl-3-hydroxy-undecanoyl-ACP  (cytosol)
   Genes: CP001726_1_1983

56. 12-methyl-3-oxo-tridecanoyl-ACP:NADP+ oxidoreductase, EC 1.1.1.100
   H+ + NADPH + 12-methyl-3-oxo-tridecanoyl-ACP ⇌ NADP + 12-methyl-3-hydroxy-tridecanoyl-ACP  (cytosol)
   Genes: CP001726_1_1983

57. 14-methyl-3-oxo-pentadecanoyl-ACP:NADP+ oxidoreductase, EC 1.1.1.100
   H+ + NADPH + 14-methyl-3-oxo-pentadecanoyl-ACP ⇌ NADP + 14-methyl-3-hydroxy-pentadecanoyl-ACP  (cytosol)
   Genes: CP001726_1_1983

58. 3-Hydroxyoctodecanoyl-ACP:NADP+ oxidoreductase, EC 1.1.1.100
   H+ + NADPH + 3-Oxooctodecanoyl-ACP ⇌ NADP + 3-Hydroxyoctodecanoyl-ACP  (cytosol)
   Genes: CP001726_1_1983

59. acyl-[acyl-carrier-protein]:NAD+ oxidoreductase, EC 1.3.1.9
   H+ + NADH + trans-2,3-Dehydroacyl-[acyl-carrier protein] → NAD + Acyl-[acyl-carrier protein]  (cytosol)
   Genes: CP001726_1_1985

60. Acyl-[acyl-carrier protein]:NADP+ oxidoreductase (A-specific), EC 1.3.1.10, 1.3.1.104, 1.3.1.39
   H+ + NADPH + trans-2,3-Dehydroacyl-[acyl-carrier protein] → NADP + Acyl-[acyl-carrier protein]  (cytosol)
   Genes: CP001726_1_1985

61. (3R)-3-Hydroxypalmitoyl-[acyl-carrier protein] hydro-lyase, EC 4.2.1.59
   R-3-hydroxypalmitoyl-acyl-carrierprotein- ⇌ H2O + 2-Hexadecenoyl-[acyl-carrier protein]  (cytosol)

62. rxn07579, EC 1.3.1.9
   H+ + NADH + (2E)-Octadecenoyl-[acp] → NAD + Stearoyl-[acyl-carrier protein]  (cytosol)
   Genes: CP001726_1_1985

63. 3-oxoacyl-[acyl-carrier-protein] synthase (n-C12:1), EC 2.3.1.179, 2.3.1.41
   H+ + Malonyl-acyl-carrierprotein- + cis-dec-3-enoyl-[acyl-carrier protein] → CO2 + ACP + 3-oxo-cis-dodec-5-enoyl-[acyl-carrier protein]  (cytosol)
   Genes: CP001726_1_1982

64. 3-oxoacyl-[acyl-carrier-protein] reductase (n-C12:1), EC 1.1.1.100
   H+ + NADPH + 3-oxo-cis-dodec-5-enoyl-[acyl-carrier protein] ⇌ NADP + (R)-3-hydroxy-cis-dodec-5-enoyl-[acyl-carrier protein]  (cytosol)
   Genes: CP001726_1_1983

65. 3-hydroxyacyl-[acyl-carrier-protein] dehydratase (n-C12:1), EC 4.2.1.59
   (R)-3-hydroxy-cis-dodec-5-enoyl-[acyl-carrier protein] → H2O + trans-3-cis-5-dodecenoyl-[acyl-carrier protein]  (cytosol)

66. enoyl-[acyl-carrier-protein] reductase (NADH) (n-C12:1), EC 1.3.1.9
   H+ + NADH + trans-3-cis-5-dodecenoyl-[acyl-carrier protein] ⇌ NAD + cis-dodec-5-enoyl-[acyl-carrier protein]  (cytosol)
   Genes: CP001726_1_1985

67. 3-oxoacyl-[acyl-carrier-protein] synthase (n-C14:1), EC 2.3.1.179, 2.3.1.41
   H+ + Malonyl-acyl-carrierprotein- + cis-dodec-5-enoyl-[acyl-carrier protein] → CO2 + ACP + 3-oxo-cis-myristol-7-eoyl-[acyl-carrier protein]  (cytosol)
   Genes: CP001726_1_1982

68. 3-oxoacyl-[acyl-carrier-protein] reductase (n-C14:1), EC 1.1.1.100
   H+ + NADPH + 3-oxo-cis-myristol-7-eoyl-[acyl-carrier protein] ⇌ NADP + (R)-3-hydroxy-cis-myristol-7-eoyl-[acyl-carrier protein]  (cytosol)
   Genes: CP001726_1_1983

69. 3-hydroxyacyl-[acyl-carrier-protein] dehydratase (n-C14:1), EC 4.2.1.59
   (R)-3-hydroxy-cis-myristol-7-eoyl-[acyl-carrier protein] → H2O + trans-3-cis-7-myristoleoyl-[acyl-carrier protein]  (cytosol)

70. enoyl-[acyl-carrier-protein] reductase (NADH) (n-C14:1), EC 1.3.1.9
   H+ + NADH + trans-3-cis-7-myristoleoyl-[acyl-carrier protein] ⇌ NAD + Tetradecenoyl-ACP  (cytosol)
   Genes: CP001726_1_1985

71. 3-oxoacyl-[acyl-carrier-protein] synthase (n-C16:1), EC 2.3.1.179, 2.3.1.41
   H+ + Malonyl-acyl-carrierprotein- + Tetradecenoyl-ACP → CO2 + ACP + 3-oxo-cis-palm-9-eoyl-[acyl-carrier protein]  (cytosol)
   Genes: CP001726_1_1982

72. 3-oxoacyl-[acyl-carrier-protein] reductase (n-C16:1), EC 1.1.1.100
   H+ + NADPH + 3-oxo-cis-palm-9-eoyl-[acyl-carrier protein] ⇌ NADP + (R)-3-hydroxy-cis-palm-9-eoyl-[acyl-carrier protein]  (cytosol)
   Genes: CP001726_1_1983

73. 3-hydroxyacyl-[acyl-carrier-protein] dehydratase (n-C16:1), EC 4.2.1.59
   (R)-3-hydroxy-cis-palm-9-eoyl-[acyl-carrier protein] → H2O + trans-3-cis-9-palmitoleoyl-[acyl-carrier protein]  (cytosol)

74. enoyl-[acyl-carrier-protein] reductase (NADH) (n-C16:1), EC 1.3.1.9
   H+ + NADH + trans-3-cis-9-palmitoleoyl-[acyl-carrier protein] ⇌ NAD + Hexadecenoyl-ACP  (cytosol)
   Genes: CP001726_1_1985

75. 3-oxoacyl-[acyl-carrier-protein] synthase (n-C18:1), EC 2.3.1.179, 2.3.1.41
   H+ + Malonyl-acyl-carrierprotein- + Hexadecenoyl-ACP → CO2 + ACP + 3-oxo-cis-vacc-11-enoyl-[acyl-carrier protein]  (cytosol)
   Genes: CP001726_1_1982

76. 3-oxoacyl-[acyl-carrier-protein] reductase (n-C18:1), EC 1.1.1.100
   H+ + NADPH + 3-oxo-cis-vacc-11-enoyl-[acyl-carrier protein] ⇌ NADP + (R)-3-hydroxy-cis-vacc-11-enoyl-[acyl-carrier protein]  (cytosol)
   Genes: CP001726_1_1983

77. 3-hydroxyacyl-[acyl-carrier-protein] dehydratase (n-C18:1), EC 4.2.1.59
   (R)-3-hydroxy-cis-vacc-11-enoyl-[acyl-carrier protein] → H2O + trans-3-cis-11-vacceoyl-[acyl-carrier protein]  (cytosol)

78. enoyl-[acyl-carrier-protein] reductase (NADH) (n-C18:1), EC 1.3.1.9
   H+ + NADH + trans-3-cis-11-vacceoyl-[acyl-carrier protein] ⇌ NAD + Octadecenoyl-ACP  (cytosol)
   Genes: CP001726_1_1985

79. enoyl-[acyl-carrier-protein] reductase (NADPH) (n-C18:1), EC 1.3.1.10, 1.3.1.104, 1.3.1.39
   H+ + NADPH + trans-3-cis-11-vacceoyl-[acyl-carrier protein] ⇌ NADP + Octadecenoyl-ACP  (cytosol)
   Genes: CP001726_1_1985

80. enoyl-[acyl-carrier-protein] reductase (NADPH) (n-C16:1), EC 1.3.1.10, 1.3.1.104, 1.3.1.39
   H+ + NADPH + trans-3-cis-9-palmitoleoyl-[acyl-carrier protein] ⇌ NADP + Hexadecenoyl-ACP  (cytosol)
   Genes: CP001726_1_1985

81. enoyl-[acyl-carrier-protein] reductase (NADPH) (n-C14:1), EC 1.3.1.10, 1.3.1.104, 1.3.1.39
   H+ + NADPH + trans-3-cis-7-myristoleoyl-[acyl-carrier protein] ⇌ NADP + Tetradecenoyl-ACP  (cytosol)
   Genes: CP001726_1_1985

82. enoyl-[acyl-carrier-protein] reductase (NADPH) (n-C12:1), EC 1.3.1.10, 1.3.1.104, 1.3.1.39
   H+ + NADPH + trans-3-cis-5-dodecenoyl-[acyl-carrier protein] ⇌ NADP + cis-dodec-5-enoyl-[acyl-carrier protein]  (cytosol)
   Genes: CP001726_1_1985

83. b-ketoacyl synthetase (Iso-C14:0), EC 2.3.1.179, 2.3.1.41
   12 H+ + 8 NADPH + 4 Malonyl-acyl-carrierprotein- + Iso-C6:0 ACP → 4 CO2 + 4 H2O + 8 NADP + 4 ACP + Iso-C14:0 ACP  (cytosol)
   Genes: CP001726_1_1982

84. b-ketoacyl synthetase (Iso-C15:0), EC 2.3.1.179, 2.3.1.41
   12 H+ + 8 NADPH + 4 Malonyl-acyl-carrierprotein- + Iso-C7:0 ACP → 4 CO2 + 4 H2O + 8 NADP + 4 ACP + iso-C15:0 ACP  (cytosol)
   Genes: CP001726_1_1982

85. b-ketoacyl synthetase (C15:0), EC 2.3.1.179, 2.3.1.41
   15 H+ + 10 NADPH + 5 Malonyl-acyl-carrierprotein- + Fatty Acid (n-C5:0 ACP) → 5 CO2 + 5 H2O + 10 NADP + 5 ACP + pentadecanoyl-ACP (n-C15:0ACP)  (cytosol)
   Genes: CP001726_1_1982

86. b-ketoacyl synthetase (Iso-C16:0), EC 2.3.1.179, 2.3.1.41
   15 H+ + 10 NADPH + 5 Malonyl-acyl-carrierprotein- + Iso-C6:0 ACP → 5 CO2 + 5 H2O + 10 NADP + 5 ACP + Iso-C16:0 ACP  (cytosol)
   Genes: CP001726_1_1982

87. b-ketoacyl synthetase (C17:0), EC 2.3.1.179, 2.3.1.41
   18 H+ + 12 NADPH + 6 Malonyl-acyl-carrierprotein- + Fatty Acid (n-C5:0 ACP) → 6 CO2 + 6 H2O + 12 NADP + 6 ACP + heptadecanoyl-ACP (n-C17:0ACP)  (cytosol)
   Genes: CP001726_1_1982

88. MALONYL-ACPDECARBOX-RXN, EC 2.3.1.179, 2.3.1.41
   H+ + Malonyl-acyl-carrierprotein- → CO2 + Acetyl-ACP  (cytosol)
   Genes: CP001726_1_1982

89. Acyl-[acyl-carrier-protein]:malonyl-[acyl-carrier-protein] C-acyltransferase (decarboxylating), EC 2.3.1.85, 2.3.1.86
   H+ + Malonyl-acyl-carrierprotein- + Acetyl-ACP → CO2 + Acetoacetyl-ACP + ACP  (cytosol)
   Genes: CP001726_1_1790 or CP001726_1_1815 or CP001726_1_1828 or CP001726_1_1850 or CP001726_1_1982 or CP001726_1_1983 or CP001726_1_2874 or CP001726_1_2883 or CP001726_1_3093

Subsystem: fatty acid elongation -- saturated